hydrogen to fumarate electron transfer in Treponema bryantii NK4A124
Subsystem of Treponema_bryantii_NK4A124_[TrebryNK4A124_FD]-draft (thh32/MiMiC2), a genome-scale metabolic model of Treponema bryantii NK4A124. It holds 5 reactions and 2 genes.

1. fumarate reductase (rxn08527_c0), EC 1.3.5.4
   Fumarate + Menaquinol 8 → Succinate + Menaquinone 8  (cytosol)
   Genes: scaffold00003_97860_99167

2. succinate dehydrogenase (menaquinol 7:0 proton) (rxn13706_c0), EC 1.3.5.4
   Fumarate [cytosol] + mql7 [extracellular space] ⇌ Succinate [cytosol] + Menaquinone 7 [extracellular space]
   Genes: scaffold00003_97860_99167

3. fumarate reductase (rxn08528_c0), EC 1.3.5.4
   Fumarate + 2-Demethylmenaquinol 8 → Succinate + 2-Demethylmenaquinone 8  (cytosol)
   Genes: scaffold00003_97860_99167

4. fumarate reductase (rxn10619_c0), EC 1.3.5.4
   Fumarate + Menaquinol6 → Succinate + Menaquinone6  (cytosol)
   Genes: scaffold00003_97944_99185

5. succinate dehydrogenase (methylmenaquinol 7: 0proton) (rxn13707_c0), EC 1.3.5.4
   Fumarate [cytosol] + methymenaquinol 7 [extracellular space] → Succinate [cytosol] + methylmenaquinone 7 [extracellular space]
   Genes: scaffold00003_97860_99167

Genes: scaffold00003_97860_99167, scaffold00003_97944_99185